Model Exported from COBRA Toolbox (pwendering/COMMIT), a genome-scale metabolic model of an organism or community that the file does not name: subsystems with one or two reactions
The model file names no subsystems; reactions are grouped by the subsystem or pathway that their identifiers have in BiGG, VMH, KEGG or MetaCyc, so a group may be only a fragment of its pathway.

coenzyme B/coenzyme M regeneration V (formate-dependent)
- CoB-CoM heterodisulfide + 2 Formate + 4 Oxidized ferredoxin → 2 CO2 + coenzyme M + coenzyme B + 4 Reduced ferredoxin in the cytosol. RXN-18529_c, encoded by Soil724D2|Soil724D2.peg.4768 or Soil724D2|Soil724D2.peg.5416 or Soil724D2|Soil724D2.peg.7262.

Butanoate metabolism
- Coenzyme A + ATP + Butyrate → Diphosphate + AMP + Butanoyl-CoA in the cytosol. Butanoate:CoA ligase (AMP-forming), encoded by Soil724D2|Soil724D2.peg.321.

ectoine degradation
- H2O + L-Aspartate 4-semialdehyde + Nicotinamide adenine dinucleotide → 2 H+ + Nicotinamide adenine dinucleotide - reduced + L-Aspartate in the cytosol. L-Aspartate-4-semialdehyde:NAD+ oxidoreductase, encoded by Soil724D2|Soil724D2.peg.1865 or Soil724D2|Soil724D2.peg.2018 or Soil724D2|Soil724D2.peg.1750 or Soil724D2|Soil724D2.peg.2375.